AGORA2 Escherichia coli PA34: Plant polysaccharide degradation
Organism: Escherichia coli PA34
3 reactions and 1 gene.

reaction | equation | compartment | EC | gene rule | PMID
a-galactosidase (melibiose) | H2O + Melibiose -> D-Galactose + D-glucose | cytosol | 3.2.1.22 | BD44_RS01035 | -
a-galactosidase (stachyose) | H2O + Stachyose <-> D-Galactose + Raffinose | cytosol | 3.2.1.22 | BD44_RS01035 | -
Raffinose galactohydrolase | H2O + Raffinose -> D-Galactose + Sucrose | cytosol | 3.2.1.22 | BD44_RS01035 | -